Cardiolipin Biosynthesis CL(20:3(11Z,14Z,17Z)/18:4(6Z,9Z,12Z,15Z)/16:1(9Z)/20:5(5Z,8Z,11Z,14Z,17Z)) (SMP0244115)

Organism: Homo sapiens
Category: Metabolite Pathway / Metabolic

Description
Cardiolipin (CL) is an important component of the inner mitochondrial membrane where it constitutes about 20% of the total lipid composition. It is essential for the optimal function of numerous enzymes that are involved in mitochondrial energy metabolism (Wikipedia). Cardiolipin biosynthesis occurs mainly in the mitochondria, but there also exists an alternative synthesis route for CDP-diacylglycerol that takes place in the endoplasmic reticulum. This second route may supplement this pathway. All membrane-localized enzymes are coloured dark green in the image. First, dihydroxyacetone phosphate (or glycerone phosphate) from glycolysis is used by the cytosolic enzyme glycerol-3-phosphate dehydrogenase [NAD(+)] to synthesize sn-glycerol 3-phosphate. Second, the mitochondrial outer membrane enzyme glycerol-3-phosphate acyltransferase esterifies an acyl-group to the sn-1 position of sn-glycerol 3-phosphate to form 1-acyl-sn-glycerol 3-phosphate (lysophosphatidic acid or LPA). Third, the enzyme 1-acyl-sn-glycerol-3-phosphate acyltransferase converts LPA into phosphatidic acid (PA or 1,2-diacyl-sn-glycerol 3-phosphate) by esterifying an acyl-group to the sn-2 position of the glycerol backbone. PA is then transferred to the inner mitochondrial membrane to continue cardiolipin synthesis. Fourth, magnesium-dependent phosphatidate cytidylyltransferase catalyzes the conversion of PA into CDP-diacylglycerol. Fifth, CDP-diacylglycerol--glycerol-3-phosphate 3-phosphatidyltransferase synthesizes phosphatidylglycerophosphate (PGP). Sixth, phosphatidylglycerophosphatase and protein-tyrosine phosphatase dephosphorylates PGP to form phosphatidylglycerol (PG). Last, cardiolipin synthase catalyzes the synthesis of cardiolipin by transferring a phosphatidyl group from a second CDP-diacylglycerol to PG. It requires a divalent metal cation cofactor.

Proteins
Glycerol-3-phosphate dehydrogenase [NAD(+)], cytoplasmic (GPD1, P21695); 1-Acyl-sn-glycerol-3-phosphate acyltransferase epsilon (AGPAT5, Q9NUQ2); Phosphatidate cytidylyltransferase 2 (CDS2, O95674); CDP-diacylglycerol--glycerol-3-phosphate 3-phosphatidyltransferase, mitochondrial (PGS1, Q32NB8); Phosphatidylglycerophosphatase and protein-tyrosine phosphatase 1 (PTPMT1, Q8WUK0); Cardiolipin synthase (CRLS1, Q9UJA2); Glycerol-3-phosphate acyltransferase

Genes in the diagram
GPAM

Metabolites
CDP-DG(16:1(9Z)/20:5(5Z,8Z,11Z,14Z,17Z)); Coenzyme A; Cytidine monophosphate; Cytidine triphosphate; Dihydroxyacetone phosphate; Eicosatrienoyl-CoA; Glycerol 3-phosphate; Hydrogen Ion; NAD; NADH; PG(16:0/16:0); Phosphate; Pyrophosphate; Stearidonoyl-CoA; Water

Reactions among these elements
1. Dihydroxyacetone phosphate + NADH => Glycerol 3-phosphate + NAD; enzyme: Glycerol-3-phosphate dehydrogenase [NAD(+)], cytoplasmic (GPD1)

References
PMID 16678169, PMID 21173190, PMID 22409430, PMID 18238778, PMID 16460752, PMID 24549054, PMID 7772607, PMID 14702039, PMID 17974005